Pathway: Glycolysis / Gluconeogenesis - Azoarcus sp. CIB
KEGG pathway azi00010
Organism: Azoarcus sp. CIB (Prokaryotes > Bacteria > Betaproteobacteria > Azoarcus)
Genes are placed on KEGG's reference pathway by orthology. The organism may not use every step.
Class: Metabolism > Carbohydrate metabolism

Glycolysis is the process of converting glucose into pyruvate and generating small amounts of ATP (energy) and NADH (reducing power). It is a central pathway that produces important precursor metabolites: six-carbon compounds of glucose-6P and fructose-6P and three-carbon compounds of glycerone-P, glyceraldehyde-3P, glycerate-3P, phosphoenolpyruvate, and pyruvate. Acetyl-CoA, another important precursor metabolite, is produced by oxidative decarboxylation of pyruvate. When the enzyme genes of this pathway are examined in completely sequenced genomes, the reaction steps of three-carbon compounds from glycerone-P to pyruvate form a conserved core module, which is found in almost all organisms and which sometimes contains operon structures in bacterial genomes. Gluconeogenesis is a synthesis pathway of glucose from noncarbohydrate precursors. It is essentially a reversal of glycolysis with minor variations of alternative paths.

Glycolysis (Embden-Meyerhof pathway), glucose => pyruvate (module M00001, complete in this genome)
(1) alpha-D-Glucose => alpha-D-Glucose 6-phosphate. ATP + alpha-D-Glucose <=> ADP + alpha-D-Glucose 6-phosphate (R01786, EC 2.7.1.2). Catalysed by glucokinase: AzCIB_1304.
(2) alpha-D-Glucose 6-phosphate <=> D-Fructose 6-phosphate (R13199, EC 5.3.1.9). Catalysed by glucose-6-phosphate isomerase: AzCIB_1267.
(3) D-Fructose 6-phosphate => D-Fructose 1,6-bisphosphate. ATP + D-Fructose 6-phosphate <=> ADP + D-Fructose 1,6-bisphosphate (R00756, EC 2.7.1.11). Catalysed by ATP-dependent phosphofructokinase / diphosphate-dependent phosphofructokinase: AzCIB_3133.
(4) D-Fructose 1,6-bisphosphate <=> Glycerone phosphate + D-Glyceraldehyde 3-phosphate (R01068, EC 4.1.2.13). Catalysed by fructose-bisphosphate aldolase, class II: AzCIB_0845.
(5) Glycerone phosphate <=> D-Glyceraldehyde 3-phosphate. D-Glyceraldehyde 3-phosphate <=> Glycerone phosphate (R01015, EC 5.3.1.1). Catalysed by triosephosphate isomerase (TIM): AzCIB_2998.
(6) D-Glyceraldehyde 3-phosphate <=> 3-Phospho-D-glyceroyl phosphate. D-Glyceraldehyde 3-phosphate + Orthophosphate + NAD+ <=> 3-Phospho-D-glyceroyl phosphate + NADH + H+ (R01061, EC 1.2.1.12). Catalysed by glyceraldehyde 3-phosphate dehydrogenase (phosphorylating): AzCIB_0851.
(7) 3-Phospho-D-glyceroyl phosphate <=> 3-Phospho-D-glycerate. ATP + 3-Phospho-D-glycerate <=> ADP + 3-Phospho-D-glyceroyl phosphate (R01512, EC 2.7.2.3). Catalysed by phosphoglycerate kinase: AzCIB_0850.
(8) 3-Phospho-D-glycerate <=> 2-Phospho-D-glycerate. 2-Phospho-D-glycerate <=> 3-Phospho-D-glycerate (R01518, EC 5.4.2.11, 5.4.2.12). Catalysed by 2,3-bisphosphoglycerate-dependent phosphoglycerate mutase: AzCIB_0878; 2,3-bisphosphoglycerate-independent phosphoglycerate mutase: AzCIB_4596; 2,3-bisphosphoglycerate-dependent phosphoglycerate mutase: AzCIB_0886.
(9) 2-Phospho-D-glycerate <=> Phosphoenolpyruvate. 2-Phospho-D-glycerate <=> Phosphoenolpyruvate + H2O (R00658, EC 4.2.1.11). Catalysed by enolase 1/2/3: AzCIB_1974.
(10) Phosphoenolpyruvate => Pyruvate. ATP + Pyruvate <=> ADP + Phosphoenolpyruvate (R00200, EC 2.7.1.40). Catalysed by pyruvate kinase: AzCIB_0847, AzCIB_3437.

Gluconeogenesis, oxaloacetate => fructose-6P (module M00003, complete in this genome)
(1) Oxaloacetate => Phosphoenolpyruvate. GTP + Oxaloacetate <=> GDP + Phosphoenolpyruvate + CO2 (R00431, EC 4.1.1.32). Catalysed by phosphoenolpyruvate carboxykinase (GTP): AzCIB_0540. Alternatively: ITP + Oxaloacetate <=> IDP + Phosphoenolpyruvate + CO2 (R00726, EC 4.1.1.32). Catalysed by phosphoenolpyruvate carboxykinase (GTP): AzCIB_0540.
(2) Phosphoenolpyruvate <=> 2-Phospho-D-glycerate. Reaction R00658 (AzCIB_1974), as in step 9 of module M00001.
(3) 2-Phospho-D-glycerate <=> 3-Phospho-D-glycerate. Reaction R01518 (AzCIB_0878, AzCIB_4596, AzCIB_0886), as in step 8 of module M00001.
(4) 3-Phospho-D-glycerate <=> 3-Phospho-D-glyceroyl phosphate. Reaction R01512 (AzCIB_0850), as in step 7 of module M00001.
(5) 3-Phospho-D-glyceroyl phosphate <=> D-Glyceraldehyde 3-phosphate. Reaction R01061 (AzCIB_0851), as in step 6 of module M00001.
(6) D-Glyceraldehyde 3-phosphate <=> Glycerone phosphate. Reaction R01015 (AzCIB_2998), as in step 5 of module M00001.
(7) Glycerone phosphate + D-Glyceraldehyde 3-phosphate <=> D-Fructose 1,6-bisphosphate. Reaction R01068 (AzCIB_0845), as in step 4 of module M00001.
(8) D-Fructose 1,6-bisphosphate => D-Fructose 6-phosphate. D-Fructose 1,6-bisphosphate + H2O <=> D-Fructose 6-phosphate + Orthophosphate (R00762, EC 3.1.3.11). Catalysed by fructose-1,6-bisphosphatase I: AzCIB_0763.

Pyruvate oxidation, pyruvate => acetyl-CoA (module M00307, complete in this genome)
(1) Pyruvate + Thiamin diphosphate => 2-(alpha-Hydroxyethyl)thiamine diphosphate. Pyruvate + Thiamin diphosphate <=> 2-(alpha-Hydroxyethyl)thiamine diphosphate + CO2 (R00014, EC 1.2.4.1). Catalysed by pyruvate dehydrogenase E1 component subunit alpha: AzCIB_1015; pyruvate dehydrogenase E1 component subunit beta: AzCIB_1016; pyruvate dehydrogenase E1 component: AzCIB_0984.
(2) 2-(alpha-Hydroxyethyl)thiamine diphosphate + Enzyme N6-(lipoyl)lysine <=> [Dihydrolipoyllysine-residue acetyltransferase] S-acetyldihydrolipoyllysine + Thiamin diphosphate (R03270, EC 1.2.4.1). Catalysed by pyruvate dehydrogenase E1 component subunit alpha: AzCIB_1015; pyruvate dehydrogenase E1 component subunit beta: AzCIB_1016; pyruvate dehydrogenase E1 component: AzCIB_0984.
(3) [Dihydrolipoyllysine-residue acetyltransferase] S-acetyldihydrolipoyllysine <=> Acetyl-CoA + Enzyme N6-(dihydrolipoyl)lysine. Acetyl-CoA + Enzyme N6-(dihydrolipoyl)lysine <=> CoA + [Dihydrolipoyllysine-residue acetyltransferase] S-acetyldihydrolipoyllysine (R02569, EC 2.3.1.12). Catalysed by pyruvate dehydrogenase E2 component (dihydrolipoyllysine-residue acetyltransferase): AzCIB_0983, AzCIB_1017, AzCIB_3857.
* Alternative to steps 1-3: Pyruvate => Acetyl-CoA. Pyruvate + CoA + NAD+ <=> Acetyl-CoA + CO2 + NADH + H+ (R00209, EC 1.2.1.104). Catalysed by pyruvate dehydrogenase E1 component subunit alpha: AzCIB_1015; pyruvate dehydrogenase E1 component subunit beta: AzCIB_1016; pyruvate dehydrogenase E1 component: AzCIB_0984; dihydrolipoyl dehydrogenase: AzCIB_1862, AzCIB_0982, AzCIB_2286; pyruvate dehydrogenase E2 component (dihydrolipoyllysine-residue acetyltransferase): AzCIB_0983, AzCIB_1017, AzCIB_3857. Alternatively: 2 Reduced ferredoxin + Acetyl-CoA + CO2 + 2 H+ <=> 2 Oxidized ferredoxin + Pyruvate + CoA (R01196, EC 1.2.7.1, 1.2.7.11). Catalysed by 2-oxoglutarate/2-oxoacid ferredoxin oxidoreductase subunit alpha: AzCIB_1255, AzCIB_2856, AzCIB_4480; 2-oxoglutarate/2-oxoacid ferredoxin oxidoreductase subunit beta: AzCIB_1256, AzCIB_2855, AzCIB_4479; pyruvate-ferredoxin/flavodoxin oxidoreductase: AzCIB_2887. Alternatively: Pyruvate + CoA + Oxidized flavodoxin <=> Acetyl-CoA + CO2 + Reduced flavodoxin (R10866, EC 1.2.8.1). Catalysed by pyruvate-ferredoxin/flavodoxin oxidoreductase: AzCIB_2887.
(4) Enzyme N6-(dihydrolipoyl)lysine <=> Enzyme N6-(lipoyl)lysine. Enzyme N6-(dihydrolipoyl)lysine + NAD+ <=> Enzyme N6-(lipoyl)lysine + NADH + H+ (R07618, EC 1.8.1.4). Catalysed by dihydrolipoyl dehydrogenase: AzCIB_1862, AzCIB_0982, AzCIB_2286.

Further reactions
* beta-D-Glucose => beta-D-Glucose 6-phosphate. ATP + beta-D-Glucose <=> ADP + beta-D-Glucose 6-phosphate (R01600, EC 2.7.1.2). Catalysed by glucokinase: AzCIB_1304.
* alpha-D-Glucose 6-phosphate <=> beta-D-Glucose 6-phosphate (R02739, EC 5.1.3.15, 5.3.1.9). Catalysed by glucose-6-phosphate 1-epimerase: AzCIB_2665; glucose-6-phosphate isomerase: AzCIB_1267.
* alpha-D-Glucose 6-phosphate <=> beta-D-Fructose 6-phosphate (R02740, EC 5.3.1.9). Catalysed by glucose-6-phosphate isomerase: AzCIB_1267.
* D-Fructose 6-phosphate <=> D-Fructose 1,6-bisphosphate. Diphosphate + D-Fructose 6-phosphate <=> Orthophosphate + D-Fructose 1,6-bisphosphate (R00764, EC 2.7.1.90). Catalysed by ATP-dependent phosphofructokinase / diphosphate-dependent phosphofructokinase: AzCIB_3133.
* D-Glyceraldehyde 3-phosphate => 3-Phospho-D-glycerate. D-Glyceraldehyde 3-phosphate + NADP+ + H2O <=> 3-Phospho-D-glycerate + NADPH + H+ (R01058, EC 1.2.1.9). Catalysed by glyceraldehyde-3-phosphate dehydrogenase (NADP+): AzCIB_1261.
* Pyruvate <=> Phosphoenolpyruvate. ATP + Pyruvate + H2O <=> AMP + Phosphoenolpyruvate + Orthophosphate (R00199, EC 2.7.9.2). Catalysed by pyruvate, water dikinase: AzCIB_1995.
* Acetate => Acetyl-CoA. ATP + Acetate + CoA <=> AMP + Diphosphate + Acetyl-CoA (R00235, EC 6.2.1.1). Catalysed by acetyl-CoA synthetase: AzCIB_1325, AzCIB_0750, AzCIB_1014, AzCIB_3999.
* Acetaldehyde <=> Acetate. Acetaldehyde + NAD+ + H2O <=> Acetate + NADH + H+ (R00710, EC 1.2.1.3). Catalysed by aldehyde dehydrogenase (NAD+): AzCIB_3387.
* Acetaldehyde <=> Acetate. Acetaldehyde + NADP+ + H2O <=> Acetate + NADPH + H+ (R00711, EC 1.2.1.-). Catalysed by aldehyde dehydrogenase: AzCIB_1081.
* Ethanol <=> Acetaldehyde. Ethanol + NAD+ <=> Acetaldehyde + NADH + H+ (R00754, EC 1.1.1.1). Catalysed by S-(hydroxymethyl)glutathione dehydrogenase / alcohol dehydrogenase: AzCIB_1010.
* D-Glucose 1-phosphate <=> alpha-D-Glucose 6-phosphate (R00959, EC 5.4.2.2). Catalysed by phosphomannomutase / phosphoglucomutase: AzCIB_0901.
* Ethanol <=> Acetaldehyde. Ethanol + 2 Ferricytochrome c <=> 2 Ferrocytochrome c + Acetaldehyde + 2 H+ (R05198, EC 1.1.2.8). Catalysed by alcohol dehydrogenase (cytochrome c): AzCIB_1049, AzCIB_3863.

Modules complete in this genome
* Glycolysis, core module involving three-carbon compounds (M00002)
* Gluconeogenesis, oxaloacetate => fructose-6P (M00003)
* Glycolysis (Embden-Meyerhof pathway), glucose => pyruvate (M00001)
* Pyruvate oxidation, pyruvate => acetyl-CoA (M00307)
